Fatty Acid Degradation in Flavonifractor plautii YL31
Subsystem of EMBL GEMs Flavonifractor plautii YL31, a genome-scale metabolic model of Flavonifractor plautii YL31. It holds 3 reactions and 2 genes.
The model file names no subsystems; reactions are grouped by the subsystem or pathway that their identifiers have in BiGG, VMH, KEGG or MetaCyc, so a group may be only a fragment of its pathway.

reaction | equation | compartment | EC | gene rule | PMID
ACOAD1: Acyl-CoA dehydrogenase (butanoyl-CoA) | Crotonoyl-CoA + H+ + NADH => Butanoyl-CoA + NAD+ | cytosol | 1.3.99.2 | WP_084461970.1 | -
ACOAD2: Acyl-CoA dehydrogenase (hexanoyl-CoA) | H+ + Trans-Hex-2-enoyl-CoA + NADH => Hexanoyl-CoA (n-C6:0CoA) + NAD+ | cytosol | 1.3.1.44 | WP_084461970.1 | -
FACOAL140: Fatty acid  CoA ligase  tetradecanoate | ATP + CoA + Tetradecanoate (n-C14:0) => AMP + Diphosphate + Tetradecanoyl-CoA (n-C14:0CoA) | cytosol | - | WP_065533742.1 | -